One subsystem of JX_bin_27_pep (JianfengLiu1/Biohydrogen_GEMs_iMeta), a genome-scale metabolic model of an organism or community that the file does not name: 3 reactions and 1 gene.
The model file names no subsystems; reactions are grouped by the subsystem or pathway that their identifiers have in BiGG, VMH, KEGG or MetaCyc, so a group may be only a fragment of its pathway.

1. DACL
   4-aminobenzoate-glutamate + H2O + H+ ⇌ 4-Aminobenzoate + D-Glutamate  (cytosol)
   Genes: JX_bin_27_GM000685

2. PABB, EC 2.6.1.85
   Chorismate + Ammonium → 4-amino-4-deoxychorismate + H2O  (cytosol)
   KEGG R05552; MetaNetX MNXR102311

3. 5,6,7,8-Tetrahydrofolate:NADP+ oxidoreductase, EC 1.5.1.3
   Folate + 2 H+ + 2 Nicotinamide adenine dinucleotide phosphate - reduced → 2 Nicotinamide adenine dinucleotide phosphate + 5,6,7,8-Tetrahydrofolate  (cytosol)
   KEGG R00940; MetaNetX MNXR104810

Subsystem: Folate biosynthesis